Lactobacillus sp. HMSC061B07 (Tjmoutinho/Lactobacillus): Glutathione metabolism
Organism: Lactobacillus sp. HMSC061B07
5 reactions and 6 genes.
The model file names no subsystems; reactions are grouped by the subsystem or pathway that their identifiers have in BiGG, VMH, KEGG or MetaCyc, so a group may be only a fragment of its pathway.

reaction | equation | compartment | EC | gene rule | PMID
rxn00650_c: L-cysteinylglycine dipeptidase | H2O + Cys-Gly <-> Glycine + L-Cysteine | cytosol | 3.4.11.1, 3.4.11.2, 3.4.11.23 | 1739373_._3_._peg_._1306 or (1739373_._3_._peg_._1966 or 1739373_._3_._peg_._2796) | -
rxn00646_c: L-Glutamate:L-cysteine gamma-ligase (ADP-forming) | ATP + L-Glutamate + L-Cysteine -> ADP + Phosphate + H+ + gamma-Glutamylcysteine | cytosol | 6.3.2.2 | 1739373_._3_._peg_._1457 | -
rxn00350_c: glutathione gamma-glutamylaminopeptidase | L-Glutamate + Cys-Gly -> H2O + GSH | cytosol | 2.3.2.2, 3.4.19.13 | - | -
rxn00205_c: Glutathione:hydrogen-peroxide oxidoreductase | H2O2 + 2 GSH -> 2 H2O + Oxidized glutathione | cytosol | 1.11.1.9 | 1739373_._3_._peg_._1039 or 1739373_._3_._peg_._1039 | -
rxn06060_c: Thiosulfate:thiol sulfurtransferase | 2 GSH + H2S2O3 <-> H+ + Sulfite + Oxidized glutathione + H2S | cytosol | 2.8.1.3 | 1739373_._3_._peg_._843 | -

Genes: 1739373_._3_._peg_._1457, 1739373_._3_._peg_._1306, 1739373_._3_._peg_._1966, 1739373_._3_._peg_._2796, 1739373_._3_._peg_._1039, 1739373_._3_._peg_._843